One subsystem of P2_F9 (Mvgnu/glyclact), a genome-scale metabolic model of an organism or community that the file does not name: 22 reactions and 30 genes.
The model file names no subsystems; reactions are grouped by the subsystem or pathway that their identifiers have in BiGG, VMH, KEGG or MetaCyc, so a group may be only a fragment of its pathway.

reaction | equation | compartment | EC | gene rule | PMID
Calcium transport via ABC system | ATP [cytosol] + Calcium [extracellular space] + H2O [cytosol] → ADP [cytosol] + Calcium [cytosol] + H+ [cytosol] + Phosphate [cytosol] | several | 3.6.3.8 | MMFFGEPD_04147 | -
Glycerol-3-phosphate dehydrogenase (ubiquinone-8) | Glycerol 3-phosphate + Ubiquinone-8 → Dihydroxyacetone phosphate + Ubiquinol-8 | cytosol | - | MMFFGEPD_02465 | -
Glycerol-3-phosphate dehydrogenase (demethylmenaquinone-8) | 2-Demethylmenaquinone 8 + Glycerol 3-phosphate → 2-Demethylmenaquinol 8 + Dihydroxyacetone phosphate | cytosol | 1.1.99.5 | MMFFGEPD_02465 | -
L-Lactate dehydrogenase (ubiquinone) | L-Lactate + Ubiquinone-8 → Pyruvate + Ubiquinol-8 | cytosol | 1.1.2.3 | MMFFGEPD_04940 and MMFFGEPD_04941 and MMFFGEPD_04942 | -
NADH dehydrogenase (ubiquinone-8 ) | H+ + NADH + Ubiquinone-8 → NAD+ + Ubiquinol-8 | cytosol | - | MMFFGEPD_01757 or MMFFGEPD_01842 or MMFFGEPD_01862 or MMFFGEPD_02170 or (MMFFGEPD_01854 and MMFFGEPD_01856) | -
NADH dehydrogenase (demethylmenaquinone-8 & 0 protons) | 2-Demethylmenaquinone 8 + H+ + NADH → 2-Demethylmenaquinol 8 + NAD+ | cytosol | - | MMFFGEPD_01757 or MMFFGEPD_03305 or (MMFFGEPD_01854 and MMFFGEPD_01856) | -
NADPH Quinone Reductase (Ubiquinone-8) | H+ + NADPH + Ubiquinone-8 → NADP+ + Ubiquinol-8 | cytosol | - | MMFFGEPD_01812 or MMFFGEPD_02170 or MMFFGEPD_04492 | -
NADPH Quinone Reductase (2-Demethylmenaquinone-8) | 2-Demethylmenaquinone 8 + H+ + NADPH → 2-Demethylmenaquinol 8 + NADP+ | cytosol | - | MMFFGEPD_04492 | -
Nitrate reductase (Ubiquinol-8) (periplasm) | 2 H+ [cytosol] + Nitrate [cytosol] + Ubiquinol-8 [cytosol] → H2O [cytosol] + 2 H+ [periplasm] + Nitrite [cytosol] + Ubiquinone-8 [cytosol] | several | - | - | -
Polyphosphate kinase | ATP + Phosphate → ADP + Diphosphate | cytosol | - | MMFFGEPD_00385 or MMFFGEPD_00974 | -
Polyphosphate kinase | ATP + Diphosphate → ADP + Inorganic triphosphate | cytosol | - | MMFFGEPD_00385 or MMFFGEPD_00974 | -
Quinol monooxygenase (Ubiquinol-8) | 2 O2 + Ubiquinol-8 → 2 H+ + 2 Superoxide anion + Ubiquinone-8 | cytosol | - | - | -
Succinate dehyrdogenase | FADH2 + Ubiquinone-8 → FAD + Ubiquinol-8 | cytosol | - | MMFFGEPD_04804 | -
Thioredoxin reductase (NADPH) | H+ + NADPH + Oxidized thioredoxin → NADP+ + Reduced thioredoxin | cytosol | 1.6.4.5, 1.8.1.9 | MMFFGEPD_00391 or MMFFGEPD_01012 or MMFFGEPD_01246 or MMFFGEPD_01268 or MMFFGEPD_02000 or MMFFGEPD_02140 or MMFFGEPD_02204 or MMFFGEPD_02852 or MMFFGEPD_02967 or MMFFGEPD_04038 | -
Crotonobetainyl-CoA: carnitine CoA transferase | L-Carnitine + Crotonobetainyl-CoA ⇌ L-Carnitinyl-CoA + Crotonobetaine | cytosol | 2.8.3.21 | - | -
Carnityl-CoA dehydratse | L-Carnitinyl-CoA ⇌ Crotonobetainyl-CoA + H2O | cytosol | 4.2.1.149 | - | -
Cytochrome oxidase bd (menaquinol-8: 2 protons) (periplasm) | 2 H+ [cytosol] + Menaquinol 8 [cytosol] + 0.5 O2 [cytosol] → H2O [cytosol] + 2 H+ [periplasm] + Menaquinone 8 [cytosol] | several | - | MMFFGEPD_02190 and MMFFGEPD_05528 and MMFFGEPD_05529 | -
Glycerol-3-phosphate dehydrogenase (menaquinone-8) | Glycerol 3-phosphate + Menaquinone 8 → Dihydroxyacetone phosphate + Menaquinol 8 | cytosol | - | MMFFGEPD_02465 | -
Trithionate Reductase | Menaquinol 8 [cytosol] + Trithionate [periplasm] → 4 H+ [cytosol] + Menaquinone 8 [cytosol] + Sulfite [periplasm] + Thiosulfate [periplasm] | several | - | - | -
L-Lactate dehydrogenase (menaquinone) | L-Lactate + Menaquinone 8 → Menaquinol 8 + Pyruvate | cytosol | 1.1.2.3 | MMFFGEPD_04940 and MMFFGEPD_04941 and MMFFGEPD_04942 | -
NADH dehydrogenase (menaquinone-8 & 0 protons) | H+ + Menaquinone 8 + NADH → Menaquinol 8 + NAD+ | cytosol | - | MMFFGEPD_01757 or MMFFGEPD_03305 or (MMFFGEPD_01854 and MMFFGEPD_01856) | -
NADPH Quinone Reductase (Menaquinone-8) | H+ + Menaquinone 8 + NADPH → Menaquinol 8 + NADP+ | cytosol | - | MMFFGEPD_04492 | -

Genes: MMFFGEPD_04147, MMFFGEPD_02190, MMFFGEPD_05528, MMFFGEPD_05529, MMFFGEPD_02465, MMFFGEPD_04940, MMFFGEPD_04941, MMFFGEPD_04942, MMFFGEPD_01757, MMFFGEPD_03305, MMFFGEPD_01854, MMFFGEPD_01856, MMFFGEPD_01842, MMFFGEPD_01862, MMFFGEPD_02170, MMFFGEPD_01812, MMFFGEPD_04492, MMFFGEPD_00385, MMFFGEPD_00974, MMFFGEPD_04804, MMFFGEPD_00391, MMFFGEPD_01012, MMFFGEPD_01246, MMFFGEPD_01268, MMFFGEPD_02000, MMFFGEPD_02140, MMFFGEPD_02204, MMFFGEPD_02852, MMFFGEPD_02967, MMFFGEPD_04038

Subsystem: Oxidative Phosphorylation